85698.0 (lanl/friendlyNets): D-Glutamine and D-glutamate metabolism
Organism: Achromobacter xylosoxidans
3 reactions and 3 genes.
The model file names no subsystems; reactions are grouped by the subsystem or pathway that their identifiers have in BiGG, VMH, KEGG or MetaCyc, so a group may be only a fragment of its pathway.

- ATP + L-Alanine + UDP-MurNAc => UDP-N-acetylmuramoyl-L-alanine + ADP + Phosphate + H+ in the cytosol. UDP-N-acetylmuramate:L-alanine ligase (ADP-forming) (EC 6.3.2.8), encoded by WP_112957284.1.
- ATP + D-Glutamate + UDP-N-acetylmuramoyl-L-alanine => ADP + Phosphate + H+ + UDP-N-acetylmuramoyl-L-alanyl-D-glutamate in the cytosol. UDP-N-acetylmuramoyl-L-alanine:D-glutamate ligase(ADP-forming) (EC 6.3.2.9), encoded by WP_047992647.1.
- L-Glutamate <=> D-Glutamate in the cytosol. glutamate racemase (EC 5.1.1.3), encoded by WP_112957917.1.

Genes: WP_112957284.1, WP_047992647.1, WP_112957917.1